One subsystem of cleanWorkspace (franciscozorrilla/Chalmers-iGEM2018), a genome-scale metabolic model of an organism or community that the file does not name: 30 reactions and 13 genes.

1. HMR_7225, EC 3.2.1.166
   water + heparan sulfate proteoglycan → [protein]-L-serine + heparan sulfate, free chain  (system)
   Genes: HPSE2 or HPSE

2. HMR_7226, EC 3.1.6.14
   water + heparan sulfate, free chain → heparan sulfate, degradation product 1 + sulfate  (system)
   Genes: GNS

3. HMR_7227, EC 3.10.1.1
   water + heparan sulfate, degradation product 1 → heparan sulfate, degradation product 2 + sulfate  (system)
   Genes: SGSH

4. HMR_7228, EC 2.3.1.78
   acetyl-CoA + heparan sulfate, degradation product 2 → CoA + heparan sulfate, degradation product 3  (system)
   Genes: HGSNAT

5. HMR_7229, EC 3.2.1.50
   water + heparan sulfate, degradation product 3 → heparan sulfate, degradation product 4 + N-acetylglucosamine  (system)
   Genes: NAGLU

6. HMR_7230, EC 3.2.1.76
   water + heparan sulfate, degradation product 4 → heparan sulfate, degradation product 5 + L-iduronic acid  (system)
   Genes: IDUA

7. HMR_7231, EC 3.1.6.14
   water + heparan sulfate, degradation product 5 → heparan sulfate, degradation product 6 + sulfate  (system)
   Genes: GNS

8. HMR_7232, EC 3.10.1.1
   water + heparan sulfate, degradation product 6 → heparan sulfate, degradation product 7 + sulfate  (system)
   Genes: SGSH

9. HMR_7233, EC 2.3.1.78
   acetyl-CoA + heparan sulfate, degradation product 7 → CoA + heparan sulfate, degradation product 8  (system)
   Genes: HGSNAT

10. HMR_7234, EC 3.2.1.50
   water + heparan sulfate, degradation product 8 → heparan sulfate, degradation product 9 + N-acetylglucosamine  (system)
   Genes: NAGLU

11. HMR_7235, EC 3.2.1.31
   water + heparan sulfate, degradation product 9 → glucuronate + heparan sulfate, degradation product 10  (system)
   Genes: KL or GUSB

12. HMR_7236
   water + heparan sulfate, degradation product 10 → heparan sulfate, degradation product 11 + sulfate  (system)

13. HMR_7237, EC 3.1.6.14
   water + heparan sulfate, degradation product 11 → heparan sulfate, degradation product 12 + sulfate  (system)
   Genes: GNS

14. HMR_7238, EC 3.10.1.1
   water + heparan sulfate, degradation product 12 → heparan sulfate, degradation product 13 + sulfate  (system)
   Genes: SGSH

15. HMR_7239, EC 2.3.1.78
   acetyl-CoA + heparan sulfate, degradation product 13 → CoA + heparan sulfate, degradation product 14  (system)
   Genes: HGSNAT

16. HMR_7240, EC 3.2.1.50
   water + heparan sulfate, degradation product 14 → heparan sulfate, degradation product 15 + N-acetylglucosamine  (system)
   Genes: NAGLU

17. HMR_7241, EC 3.1.6.13
   water + heparan sulfate, degradation product 15 → heparan sulfate, degradation product 16 + sulfate  (system)
   Genes: IDS

18. HMR_7242, EC 3.2.1.76
   water + heparan sulfate, degradation product 16 → heparan sulfate, degradation product 17 + L-iduronic acid  (system)
   Genes: IDUA

19. HMR_7243
   water + heparan sulfate, degradation product 17 → heparan sulfate, degradation product 18 + sulfate  (system)

20. HMR_7244, EC 3.10.1.1
   water + heparan sulfate, degradation product 18 → heparan sulfate, degradation product 19 + sulfate  (system)
   Genes: SGSH

21. HMR_7245, EC 2.3.1.78
   acetyl-CoA + heparan sulfate, degradation product 19 → CoA + heparan sulfate, degradation product 20  (system)
   Genes: HGSNAT

22. HMR_7246, EC 3.2.1.50
   water + heparan sulfate, degradation product 20 → heparan sulfate, degradation product 21 + N-acetylglucosamine  (system)
   Genes: NAGLU

23. HMR_7247, EC 3.1.6.13
   water + heparan sulfate, degradation product 21 → heparan sulfate, degradation product 22 + sulfate  (system)
   Genes: IDS

24. HMR_7248, EC 3.2.1.76
   water + heparan sulfate, degradation product 22 → heparan sulfate, degradation product 23 + L-iduronic acid  (system)
   Genes: IDUA

25. HMR_7249
   water + heparan sulfate, degradation product 23 → heparan sulfate, degradation product 24 + sulfate  (system)

26. HMR_7250, EC 3.2.1.50
   water + heparan sulfate, degradation product 24 → heparan sulfate, degradation product 25 + N-acetylglucosamine  (system)
   Genes: NAGLU

27. HMR_7251
   3 water + heparan sulfate, degradation product 25 → D-xylose + 2 galactose + glucuronate  (system)

28. HMR_7571, EC 3.2.1.31
   water + hyaluronate → glucuronate + hyaluronan degradation product 1  (system)
   Genes: KL or GUSB

29. HMR_7572, EC 3.2.1.52
   water + hyaluronan degradation product 1 → hyaluronan biosynthesis, precursor 1 + N-acetylglucosamine  (system)
   Genes: HEXB or HEXDC or HEXA

30. HMR_7573
   2 water + hyaluronan biosynthesis, precursor 1 → glucuronate + N-acetylglucosamine  (system)
   Genes: GUSB

Genes: HPSE2, HPSE, GNS, SGSH, HGSNAT, NAGLU, IDUA, KL, GUSB, IDS, HEXB, HEXDC, HEXA

Subsystem: Heparan sulfate degradation